Tryptophan metabolism in Campylobacter jejuni subsp jejuni LMG 9081
Subsystem of AGORA2 Campylobacter jejuni subsp jejuni LMG 9081, a genome-scale metabolic model of Campylobacter jejuni subsp jejuni LMG 9081, version 2.01. It holds 13 reactions and 17 genes.

1. 2-Aminomuconate Reductase, EC 1.5.1.-
   2-aminomuconate(2-) + H2O + H+ + NADPH => 2-oxoadipate(2-) + NADP+ + Ammonium  (cytosol)
   Genes: WP_002884773.1

2. anthranilate synthase, EC 4.1.3.27
   chorismate + L-glutamine => anthranilate + L-glutamate + H+ + Pyruvate  (cytosol)
   Genes: 889248.3.693_1.peg or 889248.3.694_2_5.peg

3. anthranilate phosphoribosyltransferase, EC 2.4.2.18
   anthranilate + 5-Phospho-alpha-D-ribose 1-diphosphate => Diphosphate + N-(5-Phospho-D-ribosyl)anthranilate  (cytosol)
   Genes: 889248.3.694_2_5.peg

4. phosphoribosylanthranilate isomerase, EC 5.3.1.24
   N-(5-Phospho-D-ribosyl)anthranilate <=> 1-(2-Carboxyphenylamino)-1-deoxy-D-ribulose 5-phosphate  (cytosol)
   Genes: 889248.3.695_6.peg

5. indole-3-glycerol-phosphate synthase, EC 4.1.1.48
   1-(2-Carboxyphenylamino)-1-deoxy-D-ribulose 5-phosphate + H+ => C-(3-Indolyl)-glycerol 3-phosphate + CO2 + H2O  (cytosol)
   Genes: 889248.3.896_9.peg

6. tryptophan synthase (indoleglycerol phosphate), EC 4.2.1.20
   C-(3-Indolyl)-glycerol 3-phosphate + L-serine => Glyceraldehyde 3-phosphate + H2O + L-tryptophan  (cytosol)
   Genes: 889248.3.696_11.peg or 889248.3.697_10.peg

7. (1S,2R)-1-C-(indol-3-yl)glycerol 3-phosphate, EC 4.2.1.20
   C-(3-Indolyl)-glycerol 3-phosphate <=> Glyceraldehyde 3-phosphate + Indole  (cytosol)
   Genes: (CJE139_RS04715 and CJE139_RS04720) or CJE139_RS02685

8. tryptophan synthase (indole), EC 4.2.1.122, 4.2.1.20
   Indole + L-serine => H2O + L-tryptophan  (cytosol)
   Genes: (CJE139_RS04715 and CJE139_RS04720) or CJE139_RS02685

9. anthranilate synthase 2, EC 4.1.3.27
   chorismate + Ammonium => anthranilate + H2O + H+ + Pyruvate  (cytosol)
   Genes: CJE139_RS04730 and CJE139_RS04735

10. 5-(2-Formylethyl)-4,6-dihydroxypicolinate: NADP+ Oxidoreductase
   5-(beta-Formylethyl)-4,6-dihydroxypicolinate + H2O + NADP+ <=> 5-(beta-Carboxyethyl)-4,6-dihydroxypicolinate + 2 H+ + NADPH  (cytosol)
   Genes: WP_004307659.1 or CJE139_RS02830

11. 5-(2-Formylethyl)-4,6-dihydroxypicolinate: NAD+ Oxidoreductase
   5-(beta-Formylethyl)-4,6-dihydroxypicolinate + H2O + NAD+ <=> 5-(beta-Carboxyethyl)-4,6-dihydroxypicolinate + 2 H+ + NADH  (cytosol)
   Genes: CJE139_RS02830 or WP_004307659.1

12. Catalase, EC 1.11.1.6
   2 3-hydroxyanthranilate + 4 O2 => Cinnavalininate + 2 Hydrogen peroxide + 4 H+ + 2 superoxide  (cytosol)
   Genes: CJE139_RS02345 or WP_002885231.1

13. Picolinic Acid Decarboxylase, EC 4.1.1.45
   cis,cis-2-amino-3-(3-oxoprop-1-enyl)but-2-enedioate + H+ => 2-aminomuconate 6-semialdehyde(1-) + CO2  (cytosol)
   Genes: WP_002885431.1